iGC535_HCO3High (abzuniga22/gem3): Murein Biosynthesis
Organism: Nitrosomonas europaea
9 reactions and 6 genes.

reaction | equation | compartment | EC | gene rule | PMID
MDDCP5pp: Murein D,D-carboxypeptidase (murein5p3p) (periplasm) | H2O + Two linked disacharide pentapeptide and tripeptide murein units (uncrosslinked, middle of chain) => D-Alanine + Two linked disacharide tetrapeptide and tripeptide murein units (uncrosslinked, middle of chain) | periplasm | 3.4.16.4 | (ALW85_RS00285) or (ALW85_RS07765) or (ALW85_RS10770) | -
MPTG: Murein polymerizing transglycosylase | 2 Undecaprenyl-diphospho-N-acetylmuramoyl-(N-acetylglucosamine)-L-ala-D-glu-meso-2,6-diaminopimeloyl-D-ala-D-ala [cytosol] => 2 H+ [cytosol] + 2 Undecaprenyl diphosphate [cytosol] + Two linked disacharide pentapeptide murein units (uncrosslinked, middle of chain) [periplasm] | several | - | ALW85_RS08500 or ALW85_RS12085 | -
MCTP1App: Murein crosslinking transpeptidase 1A:(A2pm->D-ala) (periplasm) | Two linked disacharide pentapeptide murein units (uncrosslinked, middle of chain) => D-Alanine + Two disacharide linked murein units, pentapeptide crosslinked tetrapeptide (A2pm->D-ala) (middle of chain) | periplasm | - | ALW85_RS10770 or ALW85_RS12085 or ALW85_RS08500 or ALW85_RS05140 | -
MDDCP1pp: Murein D,D-carboxypeptidase (murein5px4p) (periplasm) | H2O + Two disacharide linked murein units, pentapeptide crosslinked tetrapeptide (A2pm->D-ala) (middle of chain) => D-Alanine + Two disacharide linked murein units, tetrapeptide corsslinked tetrapeptide (A2pm->D-ala) (middle of chain) | periplasm | 3.4.16.4 | (ALW85_RS00285) or (ALW85_RS07765) or (ALW85_RS10770) | -
MDDCP3pp: Murein D,D-carboxypeptidase (murein5p5p) (periplasm) | H2O + Two linked disacharide pentapeptide murein units (uncrosslinked, middle of chain) => D-Alanine + Two linked disacharide pentapeptide and tetrapeptide murein units (uncrosslinked, middle of chain) | periplasm | 3.4.16.4 | (ALW85_RS00285) or (ALW85_RS07765) or (ALW85_RS10770) | -
MDDCP4pp: Murein D,D-carboxypeptidase (murein5p4p) (periplasm) | H2O + Two linked disacharide pentapeptide and tetrapeptide murein units (uncrosslinked, middle of chain) => D-Alanine + Two linked disacharide tetrapeptide murein units (uncrosslinked, middle of chain) | periplasm | 3.4.16.4 | (ALW85_RS00285) or (ALW85_RS07765) or (ALW85_RS10770) | -
MPTG2: Murein polymerizing transglycosylase 2 (three linked units) | Undecaprenyl-diphospho-N-acetylmuramoyl-(N-acetylglucosamine)-L-ala-D-glu-meso-2,6-diaminopimeloyl-D-ala-D-ala [cytosol] + Two linked disacharide pentapeptide murein units (uncrosslinked, middle of chain) [periplasm] => H+ [cytosol] + Undecaprenyl diphosphate [cytosol] + Three linked disacharide pentapeptide murein units (uncrosslinked, middle of chain) [periplasm] | several | - | ALW85_RS12085 or ALW85_RS08500 | -
MCTP2App: Murein crosslinking transpeptidase 1A:(A2pm->D-ala) (periplasm) | Three linked disacharide pentapeptide murein units (uncrosslinked, middle of chain) => 2 D-Alanine + Three disacharide linked murein units (pentapeptide crosslinked tetrapeptide (A2pm->D-ala) tetrapeptide corsslinked tetrapeptide (A2pm->D-ala)) (middle of chain) | periplasm | - | ALW85_RS05140 or ALW85_RS08500 or ALW85_RS12085 or ALW85_RS10770 | -
MDDCP2pp: Murein D,D-carboxypeptidase (murein5px4px4p) (periplasm) | H2O + Three disacharide linked murein units (pentapeptide crosslinked tetrapeptide (A2pm->D-ala) tetrapeptide corsslinked tetrapeptide (A2pm->D-ala)) (middle of chain) => D-Alanine + Three disacharide linked murein units (tetrapeptide crosslinked tetrapeptide (A2pm->D-ala) & tetrapeptide corsslinked tetrapeptide (A2pm->D-ala)) (middle of chain) | periplasm | 3.4.16.4 | (ALW85_RS00285) or (ALW85_RS07765) or (ALW85_RS10770) | -

Genes: ALW85_RS10770, ALW85_RS12085, ALW85_RS08500, ALW85_RS05140, ALW85_RS00285, ALW85_RS07765